One subsystem of SRR22360822_bin.19 (ParkinsonLab/Chicken_microbiome), a genome-scale metabolic model of an organism or community that the file does not name: 3 reactions and 1 gene.

- NH3 + ATP + L-Glutamate -> H+ + ADP + Phosphate + L-Glutamine in the cytosol. L-Glutamate:ammonia ligase (ADP-forming) (EC 6.3.1.2), encoded by k141_56162_2267_3526.
- NH3 + ATP + Undecaprenyl-diphospho-N-acetylmuramoyl-(N-acetylglucosamine)-L-alanyl-D-glutamyl-L-lysyl-D-alanyl-D-alanine -> H+ + ADP + Phosphate + Undecaprenyl-diphospho-N-acetylmuramoyl-(N-acetylglucosamine)-L-alanyl-D-glutaminyl-L-lysyl-D-alanyl-D-alanine in the cytosol. glutamine synthetase, putative (EC 6.3.1.2), encoded by k141_56162_2267_3526.
- NH3 + ATP + Undecaprenyl-diphospho-N-acetylmuramoyl--N-acetylglucosamine-L-ala-D-glu-meso-2-6-diaminopimeloyl-D-ala-D-ala -> H+ + ADP + Phosphate + Undecaprenyl-diphospho-N-acetylmuramoyl-(N-acetylglucosamine)-L-alanyl-D-glutaminyl-meso-2,6-diaminopimeloyl-D-alanyl-D-alanine in the cytosol. glutamine synthetase, putative (EC 6.3.1.2), encoded by k141_56162_2267_3526.

Subsystem: ammonia assimilation cycle II